Glycolysis / Gluconeogenesis in an organism or community that the file does not name
Subsystem of GintestinalisAssemblageBGS (maureencarey/paradigm), a genome-scale metabolic model of an organism or community that the file does not name. It holds 25 reactions and 20 genes.
The model file names no subsystems; reactions are grouped by the subsystem or pathway that their identifiers have in BiGG, VMH, KEGG or MetaCyc, so a group may be only a fragment of its pathway.

reaction | equation | compartment | EC | gene rule | PMID
Glycogen phosphorylase | Glycogen C6H10O5 + Phosphate → D-Glucose 1-phosphate | cytosol | - | GL50581_1415-t26_1-p1 | -
Phosphoglucomutase | D-Glucose 1-phosphate → Alpha-D-glucose 6 phosphate | cytosol | 5.4.2.5, 5.4.2.2 | GL50581_3654-t26_1-p1 | -
Glucose-6-phosphate isomerase | Alpha-D-glucose 6 phosphate → Beta D glucose 6 phosphate | cytosol | 5.3.1.9, 5.1.3.15 | GL50581_1444-t26_1-p1 | -
Glucose 6 phosphate isomerase | Beta D glucose 6 phosphate → D-Fructose 6-phosphate | cytosol | 5.3.1.9 | GL50581_1444-t26_1-p1 | -
Phosphofructokinase | ATP + D-Fructose 6-phosphate → ADP + D-Fructose 1,6-bisphosphate + H+ | cytosol | 2.7.1.11 | GL50581_1192-t26_1-p1 | -
Fructose-bisphosphate aldolase | D-Fructose 1,6-bisphosphate → Dihydroxyacetone phosphate + Glyceraldehyde 3-phosphate | cytosol | 4.1.2.13 | GL50581_4115-t26_1-p1 | -
Triose-phosphate isomerase | Dihydroxyacetone phosphate → Glyceraldehyde 3-phosphate | cytosol | 5.3.1.1 | GL50581_1369-t26_1-p1 or GL50581_4003-t26_1-p1 | -
Glyceraldehyde-3-phosphate dehydrogenase | Glyceraldehyde 3-phosphate + NAD+ + Phosphate → 3-Phospho-D-glyceroyl phosphate + H+ + NADH | cytosol | 1.2.1.59, 1.2.1.12 | GL50581_3907-t26_1-p1 or GL50581_521-t26_1-p1 | -
Diphosphoglyceromutase | 3-Phospho-D-glyceroyl phosphate → 2 3 Disphospho D glycerate + H+ | cytosol | 5.4.2.4 | GL50581_945-t26_1-p1 | -
Acylphosphatase | 3-Phospho-D-glyceroyl phosphate + H2O → 3-Phospho-D-glycerate + H+ + Phosphate | cytosol | 3.6.1.7 | GL50581_1470-t26_1-p1 | -
Phosphoglycerate kinase | 3-Phospho-D-glycerate + ATP → 3-Phospho-D-glyceroyl phosphate + ADP | cytosol | 2.7.2.3 | GL50581_4003-t26_1-p1 | -
Glucose-6-phosphate isomerase (g6p-B) | Beta D glucose 6 phosphate → Beta-D-Fructose 6-phosphate | cytosol | 5.3.1.9 | GL50581_1444-t26_1-p1 | -
Glucose-6-phosphate isomerase (g6p-A) | Alpha-D-glucose 6 phosphate → Beta-D-Fructose 6-phosphate | cytosol | 5.3.1.9 | GL50581_1444-t26_1-p1 | -
Enolase | D-Glycerate 2-phosphate → H2O + Phosphoenolpyruvate | cytosol | 4.2.1.11 | GL50581_4371-t26_1-p1 | -
Pyruvate kinase | ADP + H+ + Phosphoenolpyruvate → ATP + Pyruvate | cytosol | 2.7.1.40 | GL50581_2643-t26_1-p1 or GL50581_3239-t26_1-p1 | -
Pyruvate dehydrogenase | CoA + NAD+ + Pyruvate → Acetyl-CoA + CO2 + NADH | cytosol | 2.3.1.12, 1.2.4.1, 1.8.1.4, 1.2.1.51 | GL50581_2357-t26_1-p1 | -
Hexokinase (D-glucose:ATP) | ATP + D-Glucose → ADP + D-Glucose 6-phosphate + H+ | cytosol | 2.7.1.2, 2.7.1.1 | GL50581_943-t26_1-p1 | -
Glucose-6-phosphate isomerase | D-Glucose 6-phosphate → D-Fructose 6-phosphate | cytosol | 5.3.1.9 | GL50581_1444-t26_1-p1 | -
Phosphoglycerate mutase | D-Glycerate 2-phosphate → 3-Phospho-D-glycerate | cytosol | 5.4.2.1, 5.4.2.11, 5.4.2.12 | GL50581_3348-t26_1-p1 or GL50581_945-t26_1-p1 | -
Alcohol dehydrogenase (ethanol, NADP) | Ethanol + NADP+ → Acetaldehyde + H+ + NADPH | cytosol | 1.1.1.2, 1.1.1.71 | GL50581_4007-t26_1-p1 | -
Glucokinase | ATP + D-Glucose → ADP + Beta D glucose 6 phosphate + H+ | cytosol | 2.7.1.2 | GL50581_943-t26_1-p1 | -
Phosphoenolpyruvate carboxykinase (GTP) | GTP + Oxaloacetate → CO2 + GDP + Phosphoenolpyruvate | cytosol | 4.1.1.32 | GL50581_2131-t26_1-p1 | -
1,4-alpha-glucan branching enzyme (glycogen -> bglycogen) | Glycogen C6H10O5 → Branching glycogen | cytosol | 2.4.1.18 | GL50581_275-t26_1-p1 | -
Glycogen phosphorylase | Branching glycogen + Phosphate → D-Glucose 1-phosphate | cytosol | 2.4.1.1 | GL50581_1415-t26_1-p1 | -
Glycine-cleavage complex | Dihydrolipolprotein + NAD+ → H+ + Lipoylprotein + NADH | cytosol | 1.8.1.4 | GL50581_2357-t26_1-p1 | -